1,5-anhydrofructose degradation in an organism or community that the file does not name
Subsystem of filtered-Reactions.tbl (DriesClose/Validation-PaRMMoSaHN), a genome-scale metabolic model of an organism or community that the file does not name. It holds 7 reactions and 3 genes.

1. D-glucose-6-phosphate aldose-ketose-isomerase, EC 5.3.1.9
   D-glucose-6-phosphate <=> D-fructose-6-phosphate  (cytosol)
   Genes: EABAIN_11900
   KEGG R00771; MetaNetX MNXR106678

2. D-mannose-6-phosphate aldose-ketose-isomerase, EC 5.3.1.8
   D-mannose-6-phosphate <=> D-fructose-6-phosphate  (cytosol)
   Genes: EABAIN_04170
   KEGG R00772; MetaNetX MNXR106679

3. beta-D-Glucose 6-phosphate ketol-isomerase, EC 5.3.1.9
   beta-D-Glucose 6-phosphate <=> D-fructose-6-phosphate  (cytosol)
   Genes: EABAIN_11900

4. ATP:D-mannose 6-phosphotransferase, EC 2.7.1.7
   ATP + D-Mannose => H+ + ADP + D-mannose-6-phosphate  (cytosol)
   Genes: EABAIN_11245
   KEGG R01326; MetaNetX MNXR95795

5. D-mannose-6-phosphate aldose-ketose-isomerase, EC 5.3.1.8
   D-mannose-6-phosphate <=> 6-O-phosphonato-beta-D-fructofuranose  (cytosol)
   Genes: EABAIN_04170

6. alpha-D-Glucose 6-phosphate ketol-isomerase, EC 5.3.1.9
   6-O-phosphonato-alpha-D-glucopyranose <=> 6-O-phosphonato-beta-D-fructofuranose  (cytosol)
   Genes: EABAIN_11900

7. alpha-D-Glucose 6-phosphate ketol-isomerase, EC 5.3.1.9
   D-glucose-6-phosphate <=> beta-D-Glucose 6-phosphate  (cytosol)
   Genes: EABAIN_11900

Genes: EABAIN_11900, EABAIN_04170, EABAIN_11245